One subsystem of GCA_013304445.1 (dienerlab/2026_strain_course), a genome-scale metabolic model of an organism or community that the file does not name: 10 reactions and 4 genes.

1. 4-Hydroxybenzaldehyde:NADP+ oxidoreductase, EC 1.2.1.96
   H2O + NADP + p-Hydroxybenzaldehyde <-> 2 H+ + NADPH + 4-Hydroxybenzoate  (cytosol)
   Genes: JAAITA010000005_1_72
   KEGG R01294; MetaNetX MNXR106904

2. benzaldehyde:NADP+ oxidoreductase, EC 1.2.1.7
   H2O + NADP + Benzaldehyde <-> 2 H+ + NADPH + Benzoate  (cytosol)
   Genes: JAAITA010000005_1_72
   KEGG R01420; MetaNetX MNXR106982

3. Phenylethylalcohol:NAD+ oxidoreductase, EC 1.1.1.1
   NAD + 2-phenylethanol <-> H+ + NADH + alpha-Tolualdehyde  (cytosol)
   Genes: JAAITA010000002_1_121 or JAAITA010000003_1_87 or JAAITA010000025_1_12
   KEGG R02611; MetaNetX MNXR95722

4. 4-Hydroxyphenylethanol:NAD+ oxidoreductase, EC 1.1.1.1
   NAD + Tyrosol <-> H+ + NADH + 4-Hydroxyphenylacetaldehyde  (cytosol)
   Genes: JAAITA010000002_1_121 or JAAITA010000003_1_87 or JAAITA010000025_1_12
   KEGG R04304; MetaNetX MNXR108795

5. p-Methylbenzaldehyde:NADP+ oxidoreductase, EC 1.2.1.7
   H2O + NADP + p-Tolualdehyde <-> 2 H+ + NADPH + Toluate  (cytosol)
   Genes: JAAITA010000005_1_72
   KEGG R05289; MetaNetX MNXR109459

6. Benzaldehyde dehydrogenase, EC 1.2.1.7
   H2O + NAD + p-Tolualdehyde <-> 2 H+ + NADH + Toluate  (cytosol)
   Genes: JAAITA010000005_1_72
   MetaNetX MNXR95031

7. rxn03934, EC 1.2.1.7
   H2O + NADP + o-Tolualdehyde <-> 2 H+ + NADPH + o-Toluate  (cytosol)
   Genes: JAAITA010000005_1_72
   KEGG R05663; MetaNetX MNXR109745

8. rxn03935, EC 1.2.1.7
   H2O + NADP + m-Tolualdehyde <-> 2 H+ + NADPH + m-toluate  (cytosol)
   Genes: JAAITA010000005_1_72
   KEGG R05664; MetaNetX MNXR109746

9. Benzaldehyde dehydrogenase, EC 1.2.1.7
   H2O + NAD + m-Tolualdehyde <-> 2 H+ + NADH + m-toluate  (cytosol)
   Genes: JAAITA010000005_1_72
   MetaNetX MNXR94915

10. 3-hydroxybenzaldehyde:NADP+ oxidoreductase, EC 1.2.1.7
   H2O + NADP + 3-Hydroxybenzaldehyde <-> 2 H+ + NADPH + 3-Hydroxybenzoate  (cytosol)
   Genes: JAAITA010000005_1_72
   KEGG R07666; MetaNetX MNXR111261

Subsystem: m-cresol degradation